Inositol phosphate metabolism in Enterococcus faecalis B4270
Subsystem of AGORA2 Enterococcus faecalis B4270, a genome-scale metabolic model of Enterococcus faecalis B4270, version 2.01. It holds 3 reactions and 1 gene.

1. Myo-Inositol 1-Phosphatase (MI1PP), EC 3.1.3.25
   H2O + 1D-myo-inositol 1-phosphate(2-) → myo-inositol + phosphate  (cytosol)
   Genes: SQG_RS18095

2. Myo-Inositol 3-Phosphatase (MI3PP), EC 3.1.3.25
   H2O + 1D-myo-inositol 3-phosphate(2-) → myo-inositol + phosphate  (cytosol)
   Genes: SQG_RS18095

3. Myo-Inositol 4-Phosphatase (MI4PP), EC 3.1.3.25
   H2O + 1D-myo-inositol 4-phosphate(2-) → myo-inositol + phosphate  (cytosol)
   Genes: SQG_RS18095